AGORA2 Mycoplasma hyopneumoniae 7448: genome-scale metabolic model of Mycoplasma hyopneumoniae 7448 (version 2.01)
AGORA2 reconstructs the metabolism of human-associated microbes: drafts from KBase/ModelSEED refined with the DEMETER pipeline (Heinken et al. 2023, PMID 36658342).

The model has 732 reactions, 722 metabolites and 287 genes. Metabolites by compartment: cytoplasm 583, extracellular 139.
Reactions are grouped by the subsystem they have in other AGORA2 strains.

Subsystems (reactions, genes):
- Exchange/demand reaction: 143, 109
- Transport, extracellular: 137, 23
- Glycerophospholipid metabolism: 86, 18
- Fatty acid synthesis: 50, 0
- Nucleotide interconversion: 41, 23
- Cell wall biosynthesis: 35, 0
- Peptide metabolism: 18, 3
- Glycolysis/gluconeogenesis: 18, 21
- Ubiquinone and other terpenoid-quinone biosynthesis: 12, 0
- Purine catabolism: 11, 7
- Vitamin B12 metabolism: 10, 0
- Pyrimidine catabolism: 10, 6
- Pentose phosphate pathway: 10, 14
- Aminosugar metabolism: 9, 7
- Valine, leucine, and isoleucine metabolism: 8, 4
- NAD metabolism: 8, 10
- Pyruvate metabolism: 7, 13
- Inositol phosphate metabolism: 6, 6
- CoA synthesis: 6, 1
- Pentose and glucuronate interconversions: 6, 9
- Fructose and mannose metabolism: 6, 11
- Folate metabolism: 5, 0
- Methionine and cysteine metabolism: 5, 6
- Respiration: 5, 9
- Cholesterol metabolism: 5, 0
- Reactions with no subsystem: 5, 0
- Propanoate metabolism: 4, 7
- Nucleotide salvage pathway: 4, 5
- Heme synthesis: 4, 0
- Pyrimidine synthesis: 4, 6
- Vitamin B2 metabolism: 4, 3
- Arginine and proline metabolism: 3, 4
- Transport: 3, 0
- Starch and sucrose metabolism: 3, 3
- Glycine, serine, alanine, and threonine metabolism: 3, 3
- Vitamin A metabolism: 3, 3
- Others: 3, 3
- Thiamine metabolism: 3, 3
- Alanine and aspartate metabolism: 2, 0
- Glutathione metabolism: 2, 3
- Vitamin B6 metabolism: 2, 1
- Exchange and demand reactions: 2, 0
- Fatty acid oxidation: 2, 2
- Ascorbate and aldarate metabolism: 2, 1
- Lysine metabolism: 1, 0
- Drug metabolism: 1, 1
- Glutamate metabolism: 1, 2
- Urea cycle: 1, 0
- tRNA Charging: 1, 1
- Terpenoid backbone biosynthesis: 1, 0
- Miscellaneous: 1, 1
- Squalene and cholesterol synthesis: 1, 0
- Lipopolysaccharide biosynthesis: 1, 2
- Xenobiotics metabolism: 1, 1
- Beta-alanine metabolism: 1, 2
- Histone phosphorylation: 1, 2
- Oxidative phosphorylation: 1, 2
- Nucleotide sugar metabolism: 1, 2
- Lipoate metabolism: 1, 2
- ROS detoxification: 1, 1
- Sulfur metabolism: 1, 2